Lactobacillus paracasei strain RI-210 (Tjmoutinho/Lactobacillus): Transport (part 2 of 2)
Organism: Lacticaseibacillus paracasei
111 reactions and 119 genes.
The model file names no subsystems; reactions are grouped by the subsystem or pathway that their identifiers have in BiGG, VMH, KEGG or MetaCyc, so a group may be only a fragment of its pathway.

reaction | equation | compartment | EC | gene rule | PMID
rxn05608_c: ATP phosphohydrolase (disaccharide-importing) | H2O [cytosol] + ATP [cytosol] + Amylotriose [extracellular] => ADP [cytosol] + Phosphate [cytosol] + H+ [cytosol] + Amylotriose [cytosol] | several | 3.6.3.18 | 1597__SBML_DOTjSBML_DOT__peg_._2444 | -
rxn05494_c: D-alanine transport via proton symport | H+ [extracellular] + D-Alanine [extracellular] <=> H+ [cytosol] + D-Alanine [cytosol] | several | 2.A.3.1.- | 1597__SBML_DOTjSBML_DOT__peg_._2402 or 1597__SBML_DOTjSBML_DOT__peg_._2402 | -
rxn05549_c: monosaccharide-transporting ATPase | H2O [cytosol] + ATP [cytosol] + Thyminose [extracellular] => ADP [cytosol] + Phosphate [cytosol] + H+ [cytosol] + Thyminose [cytosol] | several | 3.6.3.17 | 1597__SBML_DOTjSBML_DOT__peg_._170 and 1597__SBML_DOTjSBML_DOT__peg_._171 and 1597__SBML_DOTjSBML_DOT__peg_._172 | -
rxn05170_c: Maltose-ABC transport | H2O [cytosol] + ATP [cytosol] + Maltose [extracellular] => ADP [cytosol] + Phosphate [cytosol] + H+ [cytosol] + Maltose [cytosol] | several | 3.6.3.18, 3.6.3.19, 3.A.1.1.- | 1597__SBML_DOTjSBML_DOT__peg_._2444 | -
rxn05594_c: Isethionate transport via ABC system | H2O [cytosol] + ATP [cytosol] + Isethionate [extracellular] => ADP [cytosol] + Phosphate [cytosol] + H+ [cytosol] + Isethionate [cytosol] | several | - | 1597__SBML_DOTjSBML_DOT__peg_._2773 | -
rxn05512_c: butanesulfonate transport via ABC system | H2O [cytosol] + ATP [cytosol] + butanesulfonate [extracellular] => ADP [cytosol] + Phosphate [cytosol] + H+ [cytosol] + butanesulfonate [cytosol] | several | - | 1597__SBML_DOTjSBML_DOT__peg_._2773 | -
rxn09674_c: L-lysine reversible transport via proton symport | L-Lysine [extracellular] + H+ [extracellular] <=> L-Lysine [cytosol] + H+ [cytosol] | several | - | 1597__SBML_DOTjSBML_DOT__peg_._2120 | -
rxn05181_c: Glycine betaine transport via ABC system | H2O [cytosol] + ATP [cytosol] + BET [extracellular] => ADP [cytosol] + Phosphate [cytosol] + H+ [cytosol] + BET [cytosol] | several | 3.A.1.12.- | ((1597__SBML_DOTjSBML_DOT__peg_._1117 or 1597__SBML_DOTjSBML_DOT__peg_._2639) and (1597__SBML_DOTjSBML_DOT__peg_._1118 or 1597__SBML_DOTjSBML_DOT__peg_._2639) and (1597__SBML_DOTjSBML_DOT__peg_._1119 or 1597__SBML_DOTjSBML_DOT__peg_._2638)) or (1597__SBML_DOTjSBML_DOT__peg_._1119 or 1597__SBML_DOTjSBML_DOT__peg_._2638) | -
rxn12851_c: Gly-Try ABC transporters | H2O [cytosol] + ATP [cytosol] + Gly-Tyr [extracellular] => ADP [cytosol] + Phosphate [cytosol] + H+ [cytosol] + Gly-Tyr [cytosol] | several | 3.A.1.5.- | (1597__SBML_DOTjSBML_DOT__peg_._2070 or 1597__SBML_DOTjSBML_DOT__peg_._2334 or 1597__SBML_DOTjSBML_DOT__peg_._243) or (1597__SBML_DOTjSBML_DOT__peg_._2067 or 1597__SBML_DOTjSBML_DOT__peg_._2332 or 1597__SBML_DOTjSBML_DOT__peg_._241) or (1597__SBML_DOTjSBML_DOT__peg_._2069 or 1597__SBML_DOTjSBML_DOT__peg_._2333 or 1597__SBML_DOTjSBML_DOT__peg_._244) or (1597__SBML_DOTjSBML_DOT__peg_._1252 or 1597__SBML_DOTjSBML_DOT__peg_._189 or 1597__SBML_DOTjSBML_DOT__peg_._2238 or 1597__SBML_DOTjSBML_DOT__peg_._2330 or 1597__SBML_DOTjSBML_DOT__peg_._240 or 1597__SBML_DOTjSBML_DOT__peg_._620) | -
rxn05195_c: ATP phosphohydrolase (ferric-ion-transporting) | H2O [cytosol] + ATP [cytosol] + fe3 [extracellular] => ADP [cytosol] + Phosphate [cytosol] + H+ [cytosol] + fe3 [cytosol] | several | 3.6.3.30, 7.2.2.e | - | -
rxn05209_c: Proton sodium antiport | H+ [cytosol] + Na+ [extracellular] <=> H+ [extracellular] + Na+ [cytosol] | several | - | 1597__SBML_DOTjSBML_DOT__peg_._727 or 1597__SBML_DOTjSBML_DOT__peg_._869 or 1597__SBML_DOTjSBML_DOT__peg_._869 | -
rxn05618_c: manganese transport in via proton symport | Mn2+ [extracellular] + H+ [extracellular] => Mn2+ [cytosol] + H+ [cytosol] | several | 2.A.55.-.- | 1597__SBML_DOTjSBML_DOT__peg_._2012 or 1597__SBML_DOTjSBML_DOT__peg_._2855 or 1597__SBML_DOTjSBML_DOT__peg_._3081 | -
rxn10474_c: cobalt transport in/out via permease (no H+) | Co2+ [cytosol] <=> Co2+ [extracellular] | several | - | 1597__SBML_DOTjSBML_DOT__peg_._2526 or 1597__SBML_DOTjSBML_DOT__peg_._3087 or 1597__SBML_DOTjSBML_DOT__peg_._743 | -
rxn05504_c: arsenobetaine transport in via ABC system | H2O [cytosol] + ATP [cytosol] + ARSENOBETAINE [extracellular] => ADP [cytosol] + Phosphate [cytosol] + H+ [cytosol] + ARSENOBETAINE [cytosol] | several | - | (1597__SBML_DOTjSBML_DOT__peg_._1117 or 1597__SBML_DOTjSBML_DOT__peg_._2639) and (1597__SBML_DOTjSBML_DOT__peg_._1118 or 1597__SBML_DOTjSBML_DOT__peg_._2639) and (1597__SBML_DOTjSBML_DOT__peg_._1119 or 1597__SBML_DOTjSBML_DOT__peg_._2638) | -
rxn05613_c: L-methionine S-oxide transport via ABC system | H2O [cytosol] + ATP [cytosol] + L-Methionine S-oxide [extracellular] => ADP [cytosol] + Phosphate [cytosol] + H+ [cytosol] + L-Methionine S-oxide [cytosol] | several | - | (1597__SBML_DOTjSBML_DOT__peg_._2208 or 1597__SBML_DOTjSBML_DOT__peg_._2210 or 1597__SBML_DOTjSBML_DOT__peg_._31) and 1597__SBML_DOTjSBML_DOT__peg_._2212 | -
rxn10343_c: Mercury (Hg+2) ABC transporter | H2O [cytosol] + ATP [cytosol] + Hg2+ [cytosol] => ADP [cytosol] + Phosphate [cytosol] + H+ [cytosol] + Hg2+ [extracellular] | several | - | 1597__SBML_DOTjSBML_DOT__peg_._1006 or 1597__SBML_DOTjSBML_DOT__peg_._1730 or 1597__SBML_DOTjSBML_DOT__peg_._2783 or 1597__SBML_DOTjSBML_DOT__peg_._376 | -
rxn05544_c: oligopeptide-transporting ATPase | H2O [cytosol] + ATP [cytosol] + Ala-Leu [extracellular] => ADP [cytosol] + Phosphate [cytosol] + H+ [cytosol] + Ala-Leu [cytosol] | several | 3.6.3.23, 3.A.1.5.- | (1597__SBML_DOTjSBML_DOT__peg_._2070 or 1597__SBML_DOTjSBML_DOT__peg_._2334 or 1597__SBML_DOTjSBML_DOT__peg_._243) or (1597__SBML_DOTjSBML_DOT__peg_._2067 or 1597__SBML_DOTjSBML_DOT__peg_._2332 or 1597__SBML_DOTjSBML_DOT__peg_._241) or (1597__SBML_DOTjSBML_DOT__peg_._2069 or 1597__SBML_DOTjSBML_DOT__peg_._2333 or 1597__SBML_DOTjSBML_DOT__peg_._244) or (1597__SBML_DOTjSBML_DOT__peg_._1252 or 1597__SBML_DOTjSBML_DOT__peg_._189 or 1597__SBML_DOTjSBML_DOT__peg_._2238 or 1597__SBML_DOTjSBML_DOT__peg_._2330 or 1597__SBML_DOTjSBML_DOT__peg_._240 or 1597__SBML_DOTjSBML_DOT__peg_._620) | -
rxn05599_c: cysteate transport via ABC system | H2O [cytosol] + ATP [cytosol] + L-Cysteate [extracellular] => ADP [cytosol] + Phosphate [cytosol] + H+ [cytosol] + L-Cysteate [cytosol] | several | - | 1597__SBML_DOTjSBML_DOT__peg_._2773 | -
rxn05537_c: oligopeptide-transporting ATPase | H2O [cytosol] + ATP [cytosol] + gly-asp-L [extracellular] => ADP [cytosol] + Phosphate [cytosol] + H+ [cytosol] + gly-asp-L [cytosol] | several | 3.6.3.23 | (1597__SBML_DOTjSBML_DOT__peg_._2070 or 1597__SBML_DOTjSBML_DOT__peg_._2334 or 1597__SBML_DOTjSBML_DOT__peg_._243) or (1597__SBML_DOTjSBML_DOT__peg_._2067 or 1597__SBML_DOTjSBML_DOT__peg_._2332 or 1597__SBML_DOTjSBML_DOT__peg_._241) or (1597__SBML_DOTjSBML_DOT__peg_._2069 or 1597__SBML_DOTjSBML_DOT__peg_._2333 or 1597__SBML_DOTjSBML_DOT__peg_._244) or (1597__SBML_DOTjSBML_DOT__peg_._1252 or 1597__SBML_DOTjSBML_DOT__peg_._189 or 1597__SBML_DOTjSBML_DOT__peg_._2238 or 1597__SBML_DOTjSBML_DOT__peg_._2330 or 1597__SBML_DOTjSBML_DOT__peg_._240 or 1597__SBML_DOTjSBML_DOT__peg_._620) | -
rxn05620_c: MOPS transport via ABC system | H2O [cytosol] + ATP [cytosol] + MOPS [extracellular] => ADP [cytosol] + Phosphate [cytosol] + H+ [cytosol] + MOPS [cytosol] | several | - | 1597__SBML_DOTjSBML_DOT__peg_._2773 | -
rxn10806_c: cytochrome oxidase bd (menaquinol-8: 2 protons) | 0.5 O2 [cytosol] + 2 H+ [cytosol] + Menaquinol 8 [cytosol] => H2O [cytosol] + 2 H+ [extracellular] + Menaquinone 8 [cytosol] | several | - | (1597__SBML_DOTjSBML_DOT__peg_._1179 or 1597__SBML_DOTjSBML_DOT__peg_._3106 or 1597__SBML_DOTjSBML_DOT__peg_._3107) or (1597__SBML_DOTjSBML_DOT__peg_._1178 or 1597__SBML_DOTjSBML_DOT__peg_._3106 or 1597__SBML_DOTjSBML_DOT__peg_._3107) | -
rxn05192_c: Crotono-betaine ABC transport | H2O [cytosol] + ATP [cytosol] + crotonobetaine [extracellular] => ADP [cytosol] + Phosphate [cytosol] + H+ [cytosol] + crotonobetaine [cytosol] | several | - | (1597__SBML_DOTjSBML_DOT__peg_._1117 or 1597__SBML_DOTjSBML_DOT__peg_._2639) and (1597__SBML_DOTjSBML_DOT__peg_._1118 or 1597__SBML_DOTjSBML_DOT__peg_._2639) and (1597__SBML_DOTjSBML_DOT__peg_._1119 or 1597__SBML_DOTjSBML_DOT__peg_._2638) | -
rxn05656_c: sulfoacetate transport via ABC system | H2O [cytosol] + ATP [cytosol] + Sulfoacetate [extracellular] => ADP [cytosol] + Phosphate [cytosol] + H+ [cytosol] + Sulfoacetate [cytosol] | several | - | 1597__SBML_DOTjSBML_DOT__peg_._2773 | -
rxn05538_c: Dipeptide transport via ABC system (gly-pro-L) | H2O [cytosol] + ATP [cytosol] + gly-pro-L [extracellular] => ADP [cytosol] + Phosphate [cytosol] + H+ [cytosol] + gly-pro-L [cytosol] | several | 3.A.1.5.- | (1597__SBML_DOTjSBML_DOT__peg_._2070 or 1597__SBML_DOTjSBML_DOT__peg_._2334 or 1597__SBML_DOTjSBML_DOT__peg_._243) or (1597__SBML_DOTjSBML_DOT__peg_._2067 or 1597__SBML_DOTjSBML_DOT__peg_._2332 or 1597__SBML_DOTjSBML_DOT__peg_._241) or (1597__SBML_DOTjSBML_DOT__peg_._2069 or 1597__SBML_DOTjSBML_DOT__peg_._2333 or 1597__SBML_DOTjSBML_DOT__peg_._244) or (1597__SBML_DOTjSBML_DOT__peg_._1252 or 1597__SBML_DOTjSBML_DOT__peg_._189 or 1597__SBML_DOTjSBML_DOT__peg_._2238 or 1597__SBML_DOTjSBML_DOT__peg_._2330 or 1597__SBML_DOTjSBML_DOT__peg_._240 or 1597__SBML_DOTjSBML_DOT__peg_._620) | -
rxn10174_c: maltohexaose transport via ABC system | H2O [cytosol] + ATP [cytosol] + Maltohexaose [extracellular] => ADP [cytosol] + Phosphate [cytosol] + H+ [cytosol] + Maltohexaose [cytosol] | several | - | 1597__SBML_DOTjSBML_DOT__peg_._2444 | -
rxn12849_c: Gly-Leu ABC transporters | H2O [cytosol] + ATP [cytosol] + Gly-Leu [extracellular] => ADP [cytosol] + Phosphate [cytosol] + H+ [cytosol] + Gly-Leu [cytosol] | several | 3.A.1.5.- | (1597__SBML_DOTjSBML_DOT__peg_._2070 or 1597__SBML_DOTjSBML_DOT__peg_._2334 or 1597__SBML_DOTjSBML_DOT__peg_._243) or (1597__SBML_DOTjSBML_DOT__peg_._2067 or 1597__SBML_DOTjSBML_DOT__peg_._2332 or 1597__SBML_DOTjSBML_DOT__peg_._241) or (1597__SBML_DOTjSBML_DOT__peg_._2069 or 1597__SBML_DOTjSBML_DOT__peg_._2333 or 1597__SBML_DOTjSBML_DOT__peg_._244) or (1597__SBML_DOTjSBML_DOT__peg_._1252 or 1597__SBML_DOTjSBML_DOT__peg_._189 or 1597__SBML_DOTjSBML_DOT__peg_._2238 or 1597__SBML_DOTjSBML_DOT__peg_._2330 or 1597__SBML_DOTjSBML_DOT__peg_._240 or 1597__SBML_DOTjSBML_DOT__peg_._620) | -
rxn05149_c: ABC-type manganese permease complex | H2O [cytosol] + ATP [cytosol] + Mn2+ [extracellular] => ADP [cytosol] + Phosphate [cytosol] + Mn2+ [cytosol] + H+ [cytosol] | several | 3.6.3.35, 3.A.1.15.-, 7.2.2.c | 1597__SBML_DOTjSBML_DOT__peg_._2002 and 1597__SBML_DOTjSBML_DOT__peg_._2003 and 1597__SBML_DOTjSBML_DOT__peg_._2004 | -
rxn05468_c: O2 transport via diffusion | O2 [extracellular] <=> O2 [cytosol] | several | - | - | -
rxn05534_c: Dipeptide transport via ABC system (gly-glu) | H2O [cytosol] + ATP [cytosol] + gly-glu-L [extracellular] => ADP [cytosol] + Phosphate [cytosol] + H+ [cytosol] + gly-glu-L [cytosol] | several | - | (1597__SBML_DOTjSBML_DOT__peg_._2070 or 1597__SBML_DOTjSBML_DOT__peg_._2334 or 1597__SBML_DOTjSBML_DOT__peg_._243) or (1597__SBML_DOTjSBML_DOT__peg_._2067 or 1597__SBML_DOTjSBML_DOT__peg_._2332 or 1597__SBML_DOTjSBML_DOT__peg_._241) or (1597__SBML_DOTjSBML_DOT__peg_._2069 or 1597__SBML_DOTjSBML_DOT__peg_._2333 or 1597__SBML_DOTjSBML_DOT__peg_._244) or (1597__SBML_DOTjSBML_DOT__peg_._1252 or 1597__SBML_DOTjSBML_DOT__peg_._189 or 1597__SBML_DOTjSBML_DOT__peg_._2238 or 1597__SBML_DOTjSBML_DOT__peg_._2330 or 1597__SBML_DOTjSBML_DOT__peg_._240 or 1597__SBML_DOTjSBML_DOT__peg_._620) | -
rxn05621_c: methanesulfonate transport via ABC system | H2O [cytosol] + ATP [cytosol] + methanesulfonate [extracellular] => ADP [cytosol] + Phosphate [cytosol] + H+ [cytosol] + methanesulfonate [cytosol] | several | - | 1597__SBML_DOTjSBML_DOT__peg_._2773 | -
rxn05540_c: oligopeptide-transporting ATPase | H2O [cytosol] + ATP [cytosol] + Ala-Gln [extracellular] => ADP [cytosol] + Phosphate [cytosol] + H+ [cytosol] + Ala-Gln [cytosol] | several | 3.6.3.23, 3.A.1.5.- | (1597__SBML_DOTjSBML_DOT__peg_._2070 or 1597__SBML_DOTjSBML_DOT__peg_._2334 or 1597__SBML_DOTjSBML_DOT__peg_._243) or (1597__SBML_DOTjSBML_DOT__peg_._2067 or 1597__SBML_DOTjSBML_DOT__peg_._2332 or 1597__SBML_DOTjSBML_DOT__peg_._241) or (1597__SBML_DOTjSBML_DOT__peg_._2069 or 1597__SBML_DOTjSBML_DOT__peg_._2333 or 1597__SBML_DOTjSBML_DOT__peg_._244) or (1597__SBML_DOTjSBML_DOT__peg_._1252 or 1597__SBML_DOTjSBML_DOT__peg_._189 or 1597__SBML_DOTjSBML_DOT__peg_._2238 or 1597__SBML_DOTjSBML_DOT__peg_._2330 or 1597__SBML_DOTjSBML_DOT__peg_._240 or 1597__SBML_DOTjSBML_DOT__peg_._620) | -
rxn05197_c: Uracil permease | H+ [extracellular] + Uracil [extracellular] <=> H+ [cytosol] + Uracil [cytosol] | several | 2.A.40.-.- | 1597__SBML_DOTjSBML_DOT__peg_._1491 | -
rxn05155_c: ATP phosphohydrolase (polar-amino-acid-importing) | H2O [cytosol] + ATP [cytosol] + L-Glutamine [extracellular] => ADP [cytosol] + Phosphate [cytosol] + L-Glutamine [cytosol] + H+ [cytosol] | several | 3.6.3.21, 7.4.2.1 | 1597__SBML_DOTjSBML_DOT__peg_._1801 or 1597__SBML_DOTjSBML_DOT__peg_._1981 | -
rxn05536_c: Dipeptide transport via ABC system (met-ala) | H2O [cytosol] + ATP [cytosol] + met-L-ala-L [extracellular] => ADP [cytosol] + Phosphate [cytosol] + H+ [cytosol] + met-L-ala-L [cytosol] | several | 3.A.1.5.- | (1597__SBML_DOTjSBML_DOT__peg_._2070 or 1597__SBML_DOTjSBML_DOT__peg_._2334 or 1597__SBML_DOTjSBML_DOT__peg_._243) or (1597__SBML_DOTjSBML_DOT__peg_._2067 or 1597__SBML_DOTjSBML_DOT__peg_._2332 or 1597__SBML_DOTjSBML_DOT__peg_._241) or (1597__SBML_DOTjSBML_DOT__peg_._2069 or 1597__SBML_DOTjSBML_DOT__peg_._2333 or 1597__SBML_DOTjSBML_DOT__peg_._244) or (1597__SBML_DOTjSBML_DOT__peg_._1252 or 1597__SBML_DOTjSBML_DOT__peg_._189 or 1597__SBML_DOTjSBML_DOT__peg_._2238 or 1597__SBML_DOTjSBML_DOT__peg_._2330 or 1597__SBML_DOTjSBML_DOT__peg_._240 or 1597__SBML_DOTjSBML_DOT__peg_._620) | -
rxn05546_c: Dipeptide transport via ABC system (gly-asn) | H2O [cytosol] + ATP [cytosol] + gly-asn-L [extracellular] => ADP [cytosol] + Phosphate [cytosol] + H+ [cytosol] + gly-asn-L [cytosol] | several | 3.A.1.5.- | (1597__SBML_DOTjSBML_DOT__peg_._2070 or 1597__SBML_DOTjSBML_DOT__peg_._2334 or 1597__SBML_DOTjSBML_DOT__peg_._243) or (1597__SBML_DOTjSBML_DOT__peg_._2067 or 1597__SBML_DOTjSBML_DOT__peg_._2332 or 1597__SBML_DOTjSBML_DOT__peg_._241) or (1597__SBML_DOTjSBML_DOT__peg_._2069 or 1597__SBML_DOTjSBML_DOT__peg_._2333 or 1597__SBML_DOTjSBML_DOT__peg_._244) or (1597__SBML_DOTjSBML_DOT__peg_._1252 or 1597__SBML_DOTjSBML_DOT__peg_._189 or 1597__SBML_DOTjSBML_DOT__peg_._2238 or 1597__SBML_DOTjSBML_DOT__peg_._2330 or 1597__SBML_DOTjSBML_DOT__peg_._240 or 1597__SBML_DOTjSBML_DOT__peg_._620) | -
rxn05206_c: Potassium uptake | K+ [extracellular] <=> K+ [cytosol] | several | 1.A.1.-.- | 1597__SBML_DOTjSBML_DOT__peg_._676 | -
rxn05543_c: oligopeptide-transporting ATPase | H2O [cytosol] + ATP [cytosol] + Ala-His [extracellular] => ADP [cytosol] + Phosphate [cytosol] + H+ [cytosol] + Ala-His [cytosol] | several | 3.6.3.23, 3.A.1.5.- | (1597__SBML_DOTjSBML_DOT__peg_._2070 or 1597__SBML_DOTjSBML_DOT__peg_._2334 or 1597__SBML_DOTjSBML_DOT__peg_._243) or (1597__SBML_DOTjSBML_DOT__peg_._2067 or 1597__SBML_DOTjSBML_DOT__peg_._2332 or 1597__SBML_DOTjSBML_DOT__peg_._241) or (1597__SBML_DOTjSBML_DOT__peg_._2069 or 1597__SBML_DOTjSBML_DOT__peg_._2333 or 1597__SBML_DOTjSBML_DOT__peg_._244) or (1597__SBML_DOTjSBML_DOT__peg_._1252 or 1597__SBML_DOTjSBML_DOT__peg_._189 or 1597__SBML_DOTjSBML_DOT__peg_._2238 or 1597__SBML_DOTjSBML_DOT__peg_._2330 or 1597__SBML_DOTjSBML_DOT__peg_._240 or 1597__SBML_DOTjSBML_DOT__peg_._620) | -
rxn05177_c: thiamine transport via ABC system | H2O [cytosol] + ATP [cytosol] + Thiamin [extracellular] => ADP [cytosol] + Phosphate [cytosol] + H+ [cytosol] + Thiamin [cytosol] | several | 7.6.2.p | 1597__SBML_DOTjSBML_DOT__peg_._182 and 1597__SBML_DOTjSBML_DOT__peg_._183 | -
rxn05593_c: Myo-inositol transporter 1 | H+ [extracellular] + L-Inositol [extracellular] <=> H+ [cytosol] + L-Inositol [cytosol] | several | - | 1597__SBML_DOTjSBML_DOT__peg_._1049 or 1597__SBML_DOTjSBML_DOT__peg_._442 | -
rxn05467_c: CO2 transporter via diffusion | CO2 [extracellular] <=> CO2 [cytosol] | several | - | - | -
rxn12664_c: Menaquinone transport | Menaquinone 7 [extracellular] => Menaquinone 7 [cytosol] | several | - | - | -
rxn05651_c: sulfate transport in via proton symport | Sulfate [extracellular] + H+ [extracellular] => Sulfate [cytosol] + H+ [cytosol] | several | 2.A.53.-.- | - | -
rxn10181_c: NMN permease | Nicotinamide ribonucleotide [extracellular] => Nicotinamide ribonucleotide [cytosol] | several | - | - | -
rxn05179_c: nonpolar-amino-acid-transporting ATPase | H2O [cytosol] + ATP [cytosol] + L-Isoleucine [extracellular] => ADP [cytosol] + Phosphate [cytosol] + H+ [cytosol] + L-Isoleucine [cytosol] | several | 3.6.3.22 | - | -
rxn05168_c: nonpolar-amino-acid-transporting ATPase | H2O [cytosol] + ATP [cytosol] + L-Valine [extracellular] => ADP [cytosol] + Phosphate [cytosol] + H+ [cytosol] + L-Valine [cytosol] | several | 3.6.3.22 | - | -
rxn05154_c: ATP phosphohydrolase (polar-amino-acid-importing) | H2O [cytosol] + ATP [cytosol] + L-Arginine [extracellular] => ADP [cytosol] + Phosphate [cytosol] + L-Arginine [cytosol] + H+ [cytosol] | several | 3.6.3.21, 3.A.1.3.- | - | -
rxn10161_c: Octadecanoate transport via proton symport | H+ [extracellular] + ocdca [extracellular] => H+ [cytosol] + ocdca [cytosol] | several | - | - | -
rxn05514_c: calcium transport in/out via proton antiporter | Ca2+ [extracellular] + H+ [cytosol] => Ca2+ [cytosol] + H+ [extracellular] | several | 2.A.19.-.- | - | -
rxn10473_c: chlorideion transport out via diffusion | Cl- [extracellular] => Cl- [cytosol] | several | - | - | -
rxn10180_c: Pantothenate sodium symporter | PAN [extracellular] + Na+ [extracellular] => PAN [cytosol] + Na+ [cytosol] | several | - | - | -
rxn05255_c: folate transport via proton simport | H+ [extracellular] + Folate [extracellular] => H+ [cytosol] + Folate [cytosol] | several | - | - | -
rxn05148_c: Heme transport via ABC system | H2O [cytosol] + ATP [cytosol] + Heme [extracellular] => ADP [cytosol] + Phosphate [cytosol] + Heme [cytosol] + H+ [cytosol] | several | - | - | -
rxn05175_c: spermidine transport via ABC system | H2O [cytosol] + ATP [cytosol] + Spermidine [extracellular] => ADP [cytosol] + Phosphate [cytosol] + H+ [cytosol] + Spermidine [cytosol] | several | 3.6.3.31 | - | -
rxn05663_c: L-tryptophan transport in via proton symport | L-Tryptophan [extracellular] + H+ [extracellular] => L-Tryptophan [cytosol] + H+ [cytosol] | several | 2.A.3.1.- | - | -
rxn10481_c: Copper transport via ABC system | H2O [cytosol] + ATP [cytosol] + Cu2+ [extracellular] => ADP [cytosol] + Phosphate [cytosol] + Cu2+ [cytosol] + H+ [cytosol] | several | - | 1597__SBML_DOTjSBML_DOT__peg_._1006 or 1597__SBML_DOTjSBML_DOT__peg_._1730 or 1597__SBML_DOTjSBML_DOT__peg_._2783 or 1597__SBML_DOTjSBML_DOT__peg_._376 | -
rxn05528_c: Copper-transporting ATPase | H2O [cytosol] + ATP [cytosol] + Cu2+ [cytosol] => ADP [cytosol] + Phosphate [cytosol] + Cu2+ [extracellular] + H+ [cytosol] | several | 3.6.3.-, 3.6.3.4, 3.A.3.-.- | 1597__SBML_DOTjSBML_DOT__peg_._1006 or 1597__SBML_DOTjSBML_DOT__peg_._1730 or 1597__SBML_DOTjSBML_DOT__peg_._2783 or 1597__SBML_DOTjSBML_DOT__peg_._376 | -
rxn10571_c: Mg2+-importing ATPase | H2O [cytosol] + ATP [cytosol] + Mg [extracellular] => ADP [cytosol] + Phosphate [cytosol] + H+ [cytosol] + Mg [cytosol] | several | 3.6.3.2, 7.2.2.m | - | -
rxn05616_c: magnesium transport in/out via permease (no H+) | Mg [cytosol] <=> Mg [extracellular] | several | 1.A.35.-.- | 1597__SBML_DOTjSBML_DOT__peg_._2526 or 1597__SBML_DOTjSBML_DOT__peg_._3087 or 1597__SBML_DOTjSBML_DOT__peg_._743 | -
rxn05160_c: monosaccharide-transporting ATPase | H2O [cytosol] + ATP [cytosol] + D-Ribose [extracellular] => ADP [cytosol] + Phosphate [cytosol] + H+ [cytosol] + D-Ribose [cytosol] | several | 3.6.3.17 | 1597__SBML_DOTjSBML_DOT__peg_._170 and 1597__SBML_DOTjSBML_DOT__peg_._171 and 1597__SBML_DOTjSBML_DOT__peg_._172 | -
rxn05644_c: D-ribose transport out via ABC system | H2O [cytosol] + ATP [cytosol] + D-Ribose [cytosol] => ADP [cytosol] + Phosphate [cytosol] + H+ [cytosol] + D-Ribose [extracellular] | several | 3.A.1.2.- | 1597__SBML_DOTjSBML_DOT__peg_._170 and 1597__SBML_DOTjSBML_DOT__peg_._171 and 1597__SBML_DOTjSBML_DOT__peg_._172 | -